Phenylalanine metabolism in Lactiplantibacillus plantarum
Subsystem of Lactobacillus plantarum strain 8 PA 3 (Tjmoutinho/Lactobacillus), a genome-scale metabolic model of Lactiplantibacillus plantarum. It holds 3 reactions and 4 genes.
The model file names no subsystems; reactions are grouped by the subsystem or pathway that their identifiers have in BiGG, VMH, KEGG or MetaCyc, so a group may be only a fragment of its pathway.

1. 2-phenylacetamide amidohydrolase, EC 3.5.1.4
   H2O + H+ + 2-Phenylacetamide <-> NH3 + PACT  (cytosol)
   Genes: 1590_._545_._peg_._1770

2. acetaldehyde:NAD+ oxidoreductase (CoA-acetylating), EC 1.2.1.10
   NAD + CoA + Acetaldehyde <-> NADH + Acetyl-CoA + H+  (cytosol)
   Genes: 1590_._545_._peg_._1683 or 1590_._545_._peg_._2979

3. L-Phenylalanine:2-oxoglutarate aminotransferase, EC 2.6.1.1, 2.6.1.5, 2.6.1.57
   2-Oxoglutarate + L-Phenylalanine <-> L-Glutamate + Phenylpyruvate  (cytosol)
   Genes: 1590_._545_._peg_._79

Genes: 1590_._545_._peg_._1770, 1590_._545_._peg_._1683, 1590_._545_._peg_._2979, 1590_._545_._peg_._79